Transport, Inner Membrane in Escherichia coli str. K-12 substr. MG1655 (part 3 of 3)
Subsystem of Escherichia coli str. K-12 substr. MG1655 (HanhanXioyoge/ECOMAP), a genome-scale metabolic model of Escherichia coli str. K-12 substr. MG1655. It holds 299 reactions and 264 genes.

188. D-Malate transport via proton symport (2 H) (periplasm)
   2 H+ [periplasm] + D-Malate [periplasm] + 0.000117325 prot_pool pseudometabolite for unmeasured proteins [autoPACMEN] → 2 H+ [cytosol] + D-Malate [cytosol]
   Genes: dctA

189. Psicoselysine transport via proton symport (periplasm)
   H+ [periplasm] + Psicoselysine [periplasm] + 0.000122851 prot_pool pseudometabolite for unmeasured proteins [autoPACMEN] → H+ [cytosol] + Psicoselysine [cytosol]
   Genes: frlA

190. Glycine transport in via proton symport (periplasm)
   Glycine [periplasm] + H+ [periplasm] + 0.000133394 prot_pool pseudometabolite for unmeasured proteins [autoPACMEN] → Glycine [cytosol] + H+ [cytosol]
   Genes: yeaV or cycA

191. Beta-alanine transport in via proton symport (periplasm)
   Beta-Alanine [periplasm] + H+ [periplasm] + 0.000133394 prot_pool pseudometabolite for unmeasured proteins [autoPACMEN] → Beta-Alanine [cytosol] + H+ [cytosol]
   Genes: cycA

192. D-alanine transport in via proton symport (periplasm)
   D-Alanine [periplasm] + H+ [periplasm] + 0.000133394 prot_pool pseudometabolite for unmeasured proteins [autoPACMEN] → D-Alanine [cytosol] + H+ [cytosol]
   Genes: cycA

193. L-galactonate transport via proton symport (periplasm)
   L-Galactonate [periplasm] + H+ [periplasm] + 0.000127664 prot_pool pseudometabolite for unmeasured proteins [autoPACMEN] → L-Galactonate [cytosol] + H+ [cytosol]
   Genes: lgoT

194. Thymine transport out via proton antiport (periplasm)
   H+ [periplasm] + Thymine [cytosol] → H+ [cytosol] + Thymine [periplasm]

195. Ethanolamine transport in via proton symport
   Ethanolamine [periplasm] + H+ [periplasm] → Ethanolamine [cytosol] + H+ [cytosol]

196. L-alanyl-D-glutamate transport in via proton symport (periplasm)
   L-alanine-D-glutamate [periplasm] + H+ [periplasm] + 0.000136997 prot_pool pseudometabolite for unmeasured proteins [autoPACMEN] → L-alanine-D-glutamate [cytosol] + H+ [cytosol]
   Genes: dtpB or dtpD or dtpA or dtpC

197. L-alanyl-L-glutamate transport in via proton symport (periplasm)
   L-alanine-L-glutamate [periplasm] + H+ [periplasm] + 0.000136997 prot_pool pseudometabolite for unmeasured proteins [autoPACMEN] → L-alanine-L-glutamate [cytosol] + H+ [cytosol]
   Genes: dtpC or dtpA or dtpB or dtpD

198. 5-Methylthio-D-ribose transport via proton symport (periplasm)
   5-Methylthio-D-ribose [cytosol] + H+ [cytosol] → 5-Methylthio-D-ribose [periplasm] + H+ [periplasm]

199. 3-hydroxypropionate transport via proton symport (periplasm)
   3-Hydroxypropanoate [cytosol] + H+ [cytosol] → 3-Hydroxypropanoate [periplasm] + H+ [periplasm]

200. Biotin transport via proton symport (periplasm)
   Biotin [periplasm] + H+ [periplasm] → Biotin [cytosol] + H+ [cytosol]

201. Arbutin transport via PEP:Pyr PTS (periplasm)
   Arbutin [periplasm] + Phosphoenolpyruvate [cytosol] + 0.00061532 prot_pool pseudometabolite for unmeasured proteins [autoPACMEN] → Arbutin 6-phosphate [cytosol] + Pyruvate [cytosol]
   Genes: (ptsI and bglF and ptsH) or (ptsI and ascF and ptsH)

202. Pyridoxal import
   Pyridoxal [periplasm] → Pyridoxal [cytosol]

203. Pyridoxine import
   Pyridoxine [periplasm] → Pyridoxine [cytosol]

204. Pyridoxamine import
   Pyridoxamine [periplasm] → Pyridoxamine [cytosol]

205. D-tartrate transport via proton symport (3 H) (periplasm)
   3 H+ [periplasm] + D-tartrate [periplasm] + 0.000123777 prot_pool pseudometabolite for unmeasured proteins [autoPACMEN] → 3 H+ [cytosol] + D-tartrate [cytosol]
   Genes: dcuB

206. Chitobiose transport via PEP:Pyr PTS (periplasm)
   N,N'-diacetylchitobiose [periplasm] + Phosphoenolpyruvate [cytosol] + 0.000539029 prot_pool pseudometabolite for unmeasured proteins [autoPACMEN] → Diacetylchitobiose-6-phosphate [cytosol] + Pyruvate [cytosol]
   Genes: ptsH and chbC and chbB and chbA and ptsI

207. L-tryptophan transport out (periplasm)
   L-Tryptophan [cytosol] + 8.14405e-05 prot_pool pseudometabolite for unmeasured proteins [autoPACMEN] → L-Tryptophan [periplasm]
   Genes: yddG

208. L-tyrosine transport out (periplasm)
   L-Tyrosine [cytosol] + 8.14405e-05 prot_pool pseudometabolite for unmeasured proteins [autoPACMEN] → L-Tyrosine [periplasm]
   Genes: yddG

209. L-phenylalanine transport out (periplasm)
   L-Phenylalanine [cytosol] + 8.14405e-05 prot_pool pseudometabolite for unmeasured proteins [autoPACMEN] → L-Phenylalanine [periplasm]
   Genes: yddG

210. Quinate transport (periplasm)
   Quinate [periplasm] ⇌ Quinate [cytosol]

211. Sn-Glycerol 2-phosphate transport via ABC system (periplasm)
   ATP [cytosol] + Glycerol 2-phosphate [periplasm] + H2O [cytosol] + 0.000496449 prot_pool pseudometabolite for unmeasured proteins [autoPACMEN] → ADP [cytosol] + Glycerol 2-phosphate [cytosol] + H+ [cytosol] + Phosphate [cytosol]
   Genes: ugpE and ugpC and ugpB and ugpA

212. D-xylonate reversible tranposrt (periplasm)
   D-Xylonate [periplasm] ⇌ D-Xylonate [cytosol]

213. 2-Deoxy-D-glucose transport via PEP:Pyr PTS (periplasm)
   2 Deoxy D glucose [periplasm] + Phosphoenolpyruvate [cytosol] + 0.000764028 prot_pool pseudometabolite for unmeasured proteins [autoPACMEN] → 2 Deoxy D glucose 6 phosphate [cytosol] + Pyruvate [cytosol]
   Genes: ptsI and manX and ptsH and manZ and manY

214. Na+/ 2,3-Dioxo-L-gulonate symport (periplasm)
   2,3-Dioxo-L-gulonate [periplasm] + Sodium [periplasm] + 0.000255259 prot_pool pseudometabolite for unmeasured proteins [autoPACMEN] → 2,3-Dioxo-L-gulonate [cytosol] + Sodium [cytosol]
   Genes: yiaO and yiaM and yiaN

215. F- efflux transport
   Fluoride [cytosol] + 7.11509e-05 prot_pool pseudometabolite for unmeasured proteins [autoPACMEN] → Fluoride [periplasm]
   Genes: crcB

216. 2,3-dihydroxypropane 1-sulfonate transporter
   2,3-Dihydroxypropane-1-sulfonate [cytosol] + 0.000131645 prot_pool pseudometabolite for unmeasured proteins [autoPACMEN] → 2,3-Dihydroxypropane-1-sulfonate [periplasm]
   Genes: yihP

217. Sulfoquinovose transporter
   Sulphoquinovose [periplasm] + 0.000133174 prot_pool pseudometabolite for unmeasured proteins [autoPACMEN] → Sulphoquinovose [cytosol]
   Genes: yihO

218. Cholate transport via proton antiport
   Cholate c [cytosol] + H+ [periplasm] + 0.000115391 prot_pool pseudometabolite for unmeasured proteins [autoPACMEN] → Cholate c [periplasm] + H+ [cytosol]
   Genes: mdtM

219. Cystine efflux transport
   L Cystine [cytosol] + 8.48647e-05 prot_pool pseudometabolite for unmeasured proteins [autoPACMEN] → L Cystine [periplasm]
   Genes: yijE

220. Transport of poly-?-1,6-N-acetyl-D-glucosamine (poly-?-1,6-N-acetyl-D-glucosamine synthase)
   Poly-?-1,6-N-acetyl-D-glucosamine [cytosol] + 0.000172612 prot_pool pseudometabolite for unmeasured proteins [autoPACMEN] → Poly-?-1,6-N-acetyl-D-glucosamine [periplasm]
   Genes: pgaD and pgaC

221. FAD transporter, periplasm
   FAD [cytosol] + 0.000155087 prot_pool pseudometabolite for unmeasured proteins [autoPACMEN] → FAD [periplasm]
   Genes: yeeO

222. 4-hydroxybenzoate transport out via antiporter
   4-Hydroxybenzoate [cytosol] + H+ [periplasm] + 0.00027982 prot_pool pseudometabolite for unmeasured proteins [autoPACMEN] → 4-Hydroxybenzoate [periplasm] + H+ [cytosol]
   Genes: aaeB and aaeA

223. Methane Transport(periplasm)
   Methane [cytosol] → Methane [periplasm]

224. Uric acid transporter
   H+ [periplasm] + Urate [periplasm] + 0.000133648 prot_pool pseudometabolite for unmeasured proteins [autoPACMEN] → H+ [cytosol] + Urate [cytosol]
   Genes: uacT

225. Methylpshophonic acid abc transporter
   ATP [cytosol] + H2O [cytosol] + Methylphosphonic acid [periplasm] + 0.000248581 prot_pool pseudometabolite for unmeasured proteins [autoPACMEN] → ADP [cytosol] + H+ [cytosol] + Methylphosphonic acid [cytosol] + Phosphate [cytosol]
   Genes: phnD and phnE1 and phnC

226. Pseudouridine transport via permease
   Pseudouridine [periplasm] + 0.000112148 prot_pool pseudometabolite for unmeasured proteins [autoPACMEN] → Pseudouridine [cytosol]
   Genes: psuT

227. 1-O-methyl-Beta-D-glucuronate transport via proton symport (periplasm)
   H+ [periplasm] + 1-O-methyl-Beta-D-glucuronate [periplasm] + 0.000128871 prot_pool pseudometabolite for unmeasured proteins [autoPACMEN] → H+ [cytosol] + 1-O-methyl-Beta-D-glucuronate [cytosol]
   Genes: uidB

228. FMN transporter, periplasm
   FMN [cytosol] + 0.000155087 prot_pool pseudometabolite for unmeasured proteins [autoPACMEN] → FMN [periplasm]
   Genes: yeeO

229. Copper transport out via permease (no H+)
   Cu+ [cytosol] + 0.000193105 prot_pool pseudometabolite for unmeasured proteins [autoPACMEN] → Cu+ [periplasm]
   Genes: mscS or ybdG or mscK or mscL or ynaI or mscM or ybiO

230. Succinate transport via proton symport (2 H) (periplasm)
   2 H+ [periplasm] + Succinate [periplasm] + 5.18266e-05 prot_pool pseudometabolite for unmeasured proteins [autoPACMEN] → 2 H+ [cytosol] + Succinate [cytosol]
   Genes: dctA or satP

231. Citrate transport via succinate antiport (periplasm)
   Citrate [periplasm] + Succinate [cytosol] + 0.000137094 prot_pool pseudometabolite for unmeasured proteins [autoPACMEN] → Citrate [cytosol] + Succinate [periplasm]
   Genes: citT

232. Citrate transport out via proton antiport (periplasm)
   Citrate [cytosol] + H+ [periplasm] → Citrate [periplasm] + H+ [cytosol]

233. Succintate transport via proton symport (3 H) (periplasm)
   3 H+ [periplasm] + Succinate [periplasm] + 0.000118136 prot_pool pseudometabolite for unmeasured proteins [autoPACMEN] → 3 H+ [cytosol] + Succinate [cytosol]
   Genes: dcuB or dcuA

234. L-threonine transport via ABC system (periplasm)
   ATP [cytosol] + H2O [cytosol] + L-Threonine [periplasm] + 0.000446885 prot_pool pseudometabolite for unmeasured proteins [autoPACMEN] → ADP [cytosol] + H+ [cytosol] + Phosphate [cytosol] + L-Threonine [cytosol]
   Genes: livH and livG and livM and livJ and livF

235. L-threonine efflux transport via proton antiport (periplasm)
   H+ [periplasm] + L-Threonine [cytosol] + 5.80321e-05 prot_pool pseudometabolite for unmeasured proteins [autoPACMEN] → H+ [cytosol] + L-Threonine [periplasm]
   Genes: rhtA or rhtC

236. L-threonine  via sodium symport (periplasm)
   Sodium [periplasm] + L-Threonine [periplasm] + 0.000112267 prot_pool pseudometabolite for unmeasured proteins [autoPACMEN] → Sodium [cytosol] + L-Threonine [cytosol]
   Genes: sstT

237. L-threonine reversible transport via proton symport (periplasm)
   H+ [periplasm] + L-Threonine [periplasm] + 0.000126214 prot_pool pseudometabolite for unmeasured proteins [autoPACMEN] → H+ [cytosol] + L-Threonine [cytosol]
   Genes: tdcC

238. L-valine transport via ABC system (periplasm)
   ATP [cytosol] + H2O [cytosol] + L-Valine [periplasm] + 0.000446885 prot_pool pseudometabolite for unmeasured proteins [autoPACMEN] → ADP [cytosol] + H+ [cytosol] + Phosphate [cytosol] + L-Valine [cytosol]
   Genes: livG and livM and livH and livJ and livF

239. L-valine transport out via proton antiport (periplasm)
   H+ [periplasm] + L-Valine [cytosol] + 9.84616e-05 prot_pool pseudometabolite for unmeasured proteins [autoPACMEN] → H+ [cytosol] + L-Valine [periplasm]
   Genes: (ygaH and ygaZ) or yjeH

240. L-valine reversible transport via proton symport (periplasm)
   H+ [periplasm] + L-Valine [periplasm] + 0.000119319 prot_pool pseudometabolite for unmeasured proteins [autoPACMEN] → H+ [cytosol] + L-Valine [cytosol]
   Genes: brnQ

241. L-arginine transport via ABC system (periplasm), EC 3.6.3.21
   L-Arginine [periplasm] + ATP [cytosol] + H2O [cytosol] + 0.000271083 prot_pool pseudometabolite for unmeasured proteins [autoPACMEN] → ADP [cytosol] + L-Arginine [cytosol] + H+ [cytosol] + Phosphate [cytosol]
   Genes: (argT and hisQ and hisP and hisM) or (artQ and artJ and artP and artM) or (artQ and artP and artI and artM)

242. L-arginine transport out via proton antiport (cytoplasm to periplasm)
   L-Arginine [cytosol] + H+ [periplasm] + 5.98438e-05 prot_pool pseudometabolite for unmeasured proteins [autoPACMEN] → L-Arginine [periplasm] + H+ [cytosol]
   Genes: argO

243. L-cysteine uptake via ABC system (periplasm), EC 3.6.3.21
   ATP [cytosol] + L-Cysteine [periplasm] + H2O [cytosol] + 0.000346001 prot_pool pseudometabolite for unmeasured proteins [autoPACMEN] → ADP [cytosol] + L-Cysteine [cytosol] + H+ [cytosol] + Phosphate [cytosol]
   Genes: tcyJ and tcyL and tcyN

244. L-cysteine export via ABC system (cytoplasm to periplasm), EC 3.6.3.21
   ATP [cytosol] + L-Cysteine [cytosol] + H2O [cytosol] + 0.000330458 prot_pool pseudometabolite for unmeasured proteins [autoPACMEN] → ADP [cytosol] + L-Cysteine [periplasm] + H+ [cytosol] + Phosphate [cytosol]
   Genes: cydD and cydC

245. L-cysteine export via facilitated transport
   L-Cysteine [cytosol] + 5.48669e-05 prot_pool pseudometabolite for unmeasured proteins [autoPACMEN] → L-Cysteine [periplasm]
   Genes: eamB or eamA

246. L-alanine transport via ABC system (periplasm)
   L-Alanine [periplasm] + ATP [cytosol] + H2O [cytosol] + 0.000446885 prot_pool pseudometabolite for unmeasured proteins [autoPACMEN] → ADP [cytosol] + L-Alanine [cytosol] + H+ [cytosol] + Phosphate [cytosol]
   Genes: livJ and livM and livF and livG and livH

247. L-alanine export via facilited diffusion
   L-Alanine [cytosol] + 4.37656e-05 prot_pool pseudometabolite for unmeasured proteins [autoPACMEN] → L-Alanine [periplasm]
   Genes: alaE

248. L-alanine transport in via sodium symport (periplasm)
   L-Alanine [periplasm] + Sodium [periplasm] + 0.000133403 prot_pool pseudometabolite for unmeasured proteins [autoPACMEN] → L-Alanine [cytosol] + Sodium [cytosol]
   Genes: yaaJ

249. L-alanine transport in via proton symport (periplasm)
   L-Alanine [periplasm] + H+ [periplasm] + 0.000133394 prot_pool pseudometabolite for unmeasured proteins [autoPACMEN] → L-Alanine [cytosol] + H+ [cytosol]
   Genes: cycA or dtpC

250. L-arabinose transport via ABC system (periplasm), EC 3.6.3.17
   L-Arabinose [periplasm] + ATP [cytosol] + H2O [cytosol] + 0.000552584 prot_pool pseudometabolite for unmeasured proteins [autoPACMEN] → ADP [cytosol] + L-Arabinose [cytosol] + H+ [cytosol] + Phosphate [cytosol]
   Genes: araF and araH and araG

251. L-arabinose transport via proton antiport (periplasm)
   L-Arabinose [cytosol] + H+ [periplasm] + 0.000109841 prot_pool pseudometabolite for unmeasured proteins [autoPACMEN] → L-Arabinose [periplasm] + H+ [cytosol]
   Genes: ydeA

252. Choline transport via ABC system (periplasm)
   ATP [cytosol] + Choline [periplasm] + H2O [cytosol] + 0.000345203 prot_pool pseudometabolite for unmeasured proteins [autoPACMEN] → ADP [cytosol] + Choline [cytosol] + H+ [cytosol] + Phosphate [cytosol]
   Genes: osmF and yehX and yehW and yehY

253. Choline transport via proton antiport (periplasm)
   Choline [cytosol] + H+ [periplasm] + 0.000123515 prot_pool pseudometabolite for unmeasured proteins [autoPACMEN] → Choline [periplasm] + H+ [cytosol]
   Genes: emrE

254. Choline transport via proton symport (periplasm)
   Choline [periplasm] + H+ [periplasm] + 0.000136549 prot_pool pseudometabolite for unmeasured proteins [autoPACMEN] → Choline [cytosol] + H+ [cytosol]
   Genes: betT or yeaV

255. Lysine/Cadaverine antiporter (periplasm)
   1,5-Diaminopentane [cytosol] + H+ [periplasm] + L-Lysine [periplasm] + 0.000120498 prot_pool pseudometabolite for unmeasured proteins [autoPACMEN] → 1,5-Diaminopentane [periplasm] + H+ [cytosol] + L-Lysine [cytosol]
   Genes: cadB

256. L-lysine transport out via proton antiport (cytoplasm to periplasm)
   H+ [periplasm] + L-Lysine [cytosol] + 5.98438e-05 prot_pool pseudometabolite for unmeasured proteins [autoPACMEN] → H+ [cytosol] + L-Lysine [periplasm]
   Genes: argO or lysO

257. L-lysine transport via ABC system (periplasm), EC 3.6.3.21
   ATP [cytosol] + H2O [cytosol] + L-Lysine [periplasm] + 0.000353285 prot_pool pseudometabolite for unmeasured proteins [autoPACMEN] → ADP [cytosol] + H+ [cytosol] + L-Lysine [cytosol] + Phosphate [cytosol]
   Genes: argT and hisQ and hisP and hisM

258. L-lysine transport in via proton symport (periplasm)
   H+ [periplasm] + L-Lysine [periplasm] + 0.000138342 prot_pool pseudometabolite for unmeasured proteins [autoPACMEN] → H+ [cytosol] + L-Lysine [cytosol]
   Genes: lysP

259. Formate transport via diffusion (cytoplasm to periplasm)
   Formate [cytosol] + 7.89234e-05 prot_pool pseudometabolite for unmeasured proteins [autoPACMEN] → Formate [periplasm]
   Genes: focA or focB

260. Formate transport via proton symport (uptake only, periplasm)
   Formate [periplasm] + H+ [periplasm] + 7.89234e-05 prot_pool pseudometabolite for unmeasured proteins [autoPACMEN] → Formate [cytosol] + H+ [cytosol]
   Genes: focA or focB

261. L-carnitine/D-carnitine antiporter (periplasm)
   D-Carnitine [cytosol] + L-Carnitine [periplasm] + 0.000438355 prot_pool pseudometabolite for unmeasured proteins [autoPACMEN] → D-Carnitine [periplasm] + L-Carnitine [cytosol]
   Genes: caiT

262. D-carnitine transport via ABC system (periplasm)
   ATP [cytosol] + D-Carnitine [periplasm] + H2O [cytosol] + 0.000515371 prot_pool pseudometabolite for unmeasured proteins [autoPACMEN] → ADP [cytosol] + D-Carnitine [cytosol] + H+ [cytosol] + Phosphate [cytosol]
   Genes: proV and proX and proW

263. L-isoleucine transport via ABC system (periplasm)
   ATP [cytosol] + H2O [cytosol] + L-Isoleucine [periplasm] + 0.000446885 prot_pool pseudometabolite for unmeasured proteins [autoPACMEN] → ADP [cytosol] + H+ [cytosol] + L-Isoleucine [cytosol] + Phosphate [cytosol]
   Genes: livH and livG and livM and livJ and livF

264. L-isoleucine transport out via proton antiport (periplasm)
   H+ [periplasm] + L-Isoleucine [cytosol] + 0.000115624 prot_pool pseudometabolite for unmeasured proteins [autoPACMEN] → H+ [cytosol] + L-Isoleucine [periplasm]
   Genes: yjeH

265. L-isoleucine reversible transport via proton symport (periplasm)
   H+ [periplasm] + L-Isoleucine [periplasm] + 0.000119319 prot_pool pseudometabolite for unmeasured proteins [autoPACMEN] → H+ [cytosol] + L-Isoleucine [cytosol]
   Genes: brnQ

266. Indole transport via proton symport, irreversible (periplasm)
   H+ [cytosol] + Indole [cytosol] + 0.00191983 prot_pool pseudometabolite for unmeasured proteins [autoPACMEN] → H+ [periplasm] + Indole [periplasm]
   Genes: acrE and acrF and tolC

267. Indole transport via proton symport, reversible (periplasm)
   H+ [periplasm] + Indole [periplasm] + 0.000114475 prot_pool pseudometabolite for unmeasured proteins [autoPACMEN] → H+ [cytosol] + Indole [cytosol]
   Genes: mtr

268. Inosine transport in via proton symport (periplasm)
   H+ [periplasm] + Inosine [periplasm] + 0.000112262 prot_pool pseudometabolite for unmeasured proteins [autoPACMEN] → H+ [cytosol] + Inosine [cytosol]
   Genes: xapB or nupG or nupC

269. Inosine transport out via proton antiport (perisplasm)
   H+ [periplasm] + Inosine [cytosol] + 0.000108044 prot_pool pseudometabolite for unmeasured proteins [autoPACMEN] → H+ [cytosol] + Inosine [periplasm]
   Genes: nepI

270. L-leucine transport via ABC system (periplasm)
   ATP [cytosol] + H2O [cytosol] + L-Leucine [periplasm] + 0.000446885 prot_pool pseudometabolite for unmeasured proteins [autoPACMEN] → ADP [cytosol] + H+ [cytosol] + L-Leucine [cytosol] + Phosphate [cytosol]
   Genes: (livF and livJ and livG and livH and livM) or (livH and livM and livK and livG and livF)

271. L-leucine transport out via proton antiport (periplasm)
   H+ [periplasm] + L-Leucine [cytosol] + 5.99082e-05 prot_pool pseudometabolite for unmeasured proteins [autoPACMEN] → H+ [cytosol] + L-Leucine [periplasm]
   Genes: leuE or yjeH

272. L-leucine reversible transport via proton symport (periplasm)
   H+ [periplasm] + L-Leucine [periplasm] + 0.000119319 prot_pool pseudometabolite for unmeasured proteins [autoPACMEN] → H+ [cytosol] + L-Leucine [cytosol]
   Genes: brnQ

273. Malate transport via proton symport (2 H) (periplasm)
   2 H+ [periplasm] + L-Malate [periplasm] + 0.000117325 prot_pool pseudometabolite for unmeasured proteins [autoPACMEN] → 2 H+ [cytosol] + L-Malate [cytosol]
   Genes: dctA

274. L-malate transport out via proton antiport (periplasm)
   H+ [periplasm] + L-Malate [cytosol] → H+ [cytosol] + L-Malate [periplasm]

275. Malate transport via proton symport (3 H) (periplasm)
   3 H+ [periplasm] + L-Malate [periplasm] + 0.000118136 prot_pool pseudometabolite for unmeasured proteins [autoPACMEN] → 3 H+ [cytosol] + L-Malate [cytosol]
   Genes: dcuB or dcuA

276. Melibiose transport in via symport (periplasm)
   H+ [periplasm] + Melibiose [periplasm] + 0.00012008 prot_pool pseudometabolite for unmeasured proteins [autoPACMEN] → H+ [cytosol] + Melibiose [cytosol]
   Genes: melB or lacY

277. Melibiose transport in via antiport (periplasm)
   H+ [periplasm] + Melibiose [cytosol] + 0.000109841 prot_pool pseudometabolite for unmeasured proteins [autoPACMEN] → H+ [cytosol] + Melibiose [periplasm]
   Genes: ydeA

278. L-methionine transport via ABC system (periplasm)
   ATP [cytosol] + H2O [cytosol] + L-Methionine [periplasm] + 0.000391253 prot_pool pseudometabolite for unmeasured proteins [autoPACMEN] → ADP [cytosol] + H+ [cytosol] + L-Methionine [cytosol] + Phosphate [cytosol]
   Genes: metQ and metI and metN

279. L-methionine tranport out via proton antiport (periplasm)
   H+ [periplasm] + L-Methionine [cytosol] + 5.99082e-05 prot_pool pseudometabolite for unmeasured proteins [autoPACMEN] → H+ [cytosol] + L-Methionine [periplasm]
   Genes: leuE or yjeH

280. L-serine via sodium symport (periplasm)
   Sodium [periplasm] + L-Serine [periplasm] + 0.000112267 prot_pool pseudometabolite for unmeasured proteins [autoPACMEN] → Sodium [cytosol] + L-Serine [cytosol]
   Genes: sstT

281. L-serine export via facilitated transport
   L-Serine [cytosol] + 8.34668e-05 prot_pool pseudometabolite for unmeasured proteins [autoPACMEN] → L-Serine [periplasm]
   Genes: eamA

282. L-serine reversible transport via proton symport (periplasm)
   H+ [periplasm] + L-Serine [periplasm] + 0.000121121 prot_pool pseudometabolite for unmeasured proteins [autoPACMEN] → H+ [cytosol] + L-Serine [cytosol]
   Genes: sdaC or tdcC

283. Lactose transport via proton aniport (periplasm)
   H+ [periplasm] + Lactose [cytosol] + 0.000109841 prot_pool pseudometabolite for unmeasured proteins [autoPACMEN] → H+ [cytosol] + Lactose [periplasm]
   Genes: setB or ydeA or setA

284. Lactose transport via proton symport (periplasm)
   H+ [periplasm] + Lactose [periplasm] + 0.00012008 prot_pool pseudometabolite for unmeasured proteins [autoPACMEN] → H+ [cytosol] + Lactose [cytosol]
   Genes: lacY

285. Glycine betaine transport via ABC system (periplasm)
   ATP [cytosol] + Glycine betaine [periplasm] + H2O [cytosol] + 0.000345203 prot_pool pseudometabolite for unmeasured proteins [autoPACMEN] → ADP [cytosol] + Glycine betaine [cytosol] + H+ [cytosol] + Phosphate [cytosol]
   Genes: (yehY and osmF and yehX and yehW) or (proX and proV and proW)

286. Glycine betaine transport via proton antiport (periplasm)
   Glycine betaine [cytosol] + H+ [periplasm] + 0.000123515 prot_pool pseudometabolite for unmeasured proteins [autoPACMEN] → Glycine betaine [periplasm] + H+ [cytosol]
   Genes: emrE

287. Glycine betaine transport via proton symport (periplasm)
   Glycine betaine [periplasm] + H+ [periplasm] + 0.000136549 prot_pool pseudometabolite for unmeasured proteins [autoPACMEN] → Glycine betaine [cytosol] + H+ [cytosol]
   Genes: yeaV or proP

288. Spermidine transport via ABC system (periplasm), EC 3.6.3.31
   ATP [cytosol] + H2O [cytosol] + Spermidine [periplasm] + 0.000367748 prot_pool pseudometabolite for unmeasured proteins [autoPACMEN] → ADP [cytosol] + H+ [cytosol] + Phosphate [cytosol] + Spermidine [cytosol]
   Genes: (potC and potD and potB and potA) or (ydcT and ydcV and ydcU and ydcS)

289. Spermidine transport out via proton antiport (periplasm)
   H+ [periplasm] + Spermidine [cytosol] + 6.41283e-05 prot_pool pseudometabolite for unmeasured proteins [autoPACMEN] → H+ [cytosol] + Spermidine [periplasm]
   Genes: mdtJ and mdtI

290. Manganese (Mn+2) transport in via proton symport (periplasm)
   H+ [periplasm] + Manganese [periplasm] + 0.000114116 prot_pool pseudometabolite for unmeasured proteins [autoPACMEN] → H+ [cytosol] + Manganese [cytosol]
   Genes: mntH

291. Manganese transport in via permease (no H+)
   Manganese [cytosol] + 5.19456e-05 prot_pool pseudometabolite for unmeasured proteins [autoPACMEN] → Manganese [periplasm]
   Genes: mntP

292. Uracil transport in via proton symport (periplasm)
   H+ [periplasm] + Uracil [periplasm] + 0.000117637 prot_pool pseudometabolite for unmeasured proteins [autoPACMEN] → H+ [cytosol] + Uracil [cytosol]
   Genes: uraA or rutG

293. Uracil export via facillitated diffusion (periplasm)
   Uracil [cytosol] → Uracil [periplasm]

294. Reduced glutathione via ABC system (periplasm)
   ATP [cytosol] + Reduced glutathione [periplasm] + H2O [cytosol] + 0.000498073 prot_pool pseudometabolite for unmeasured proteins [autoPACMEN] → ADP [cytosol] + Reduced glutathione [cytosol] + H+ [cytosol] + Phosphate [cytosol]
   Genes: gsiA and gsiC and gsiB and gsiD

295. Glutathione export via ABC system (cytoplasm to periplasm)
   ATP [cytosol] + Reduced glutathione [cytosol] + H2O [cytosol] + 0.000330458 prot_pool pseudometabolite for unmeasured proteins [autoPACMEN] → ADP [cytosol] + Reduced glutathione [periplasm] + H+ [cytosol] + Phosphate [cytosol]
   Genes: cydC and cydD

296. Guanosine transport in via proton symport (periplasm)
   Guanosine [periplasm] + H+ [periplasm] + 0.000119785 prot_pool pseudometabolite for unmeasured proteins [autoPACMEN] → Guanosine [cytosol] + H+ [cytosol]
   Genes: nupG

297. Guanosine transport out via proton antiport (periplasm)
   Guanosine [cytosol] + H+ [periplasm] + 0.000108044 prot_pool pseudometabolite for unmeasured proteins [autoPACMEN] → Guanosine [periplasm] + H+ [cytosol]
   Genes: nepI

298. Quorum signal AI-2 exporter
   (2R,4S)-2-methyl-2,3,3,4-tetrahydroxytetrahydrofuran [cytosol] + 9.69422e-05 prot_pool pseudometabolite for unmeasured proteins [autoPACMEN] → (2R,4S)-2-methyl-2,3,3,4-tetrahydroxytetrahydrofuran [periplasm]
   Genes: tqsA

299. Autoinducer-2 ABC transporter
   ATP [cytosol] + H2O [cytosol] + (2R,4S)-2-methyl-2,3,3,4-tetrahydroxytetrahydrofuran [periplasm] + 0.000565958 prot_pool pseudometabolite for unmeasured proteins [autoPACMEN] → ADP [cytosol] + H+ [cytosol] + (2R,4S)-2-methyl-2,3,3,4-tetrahydroxytetrahydrofuran [cytosol] + Phosphate [cytosol]
   Genes: lsrD and lsrB and lsrA and lsrC